# Cardiolipin Biosynthesis CL(14:0/22:5(7Z,10Z,13Z,16Z,19Z)/20:4(5Z,8Z,11Z,14Z)/22:5(7Z,10Z,13Z,16Z,19Z)) (PW222967)

Organism: Homo sapiens
Category: Metabolic

## Summary
Cardiolipin (CL) is an important component of the inner mitochondrial membrane where it constitutes about 20% of the total lipid composition. It is essential for the optimal function of numerous enzymes that are involved in mitochondrial energy metabolism (Wikipedia). Cardiolipin biosynthesis occurs mainly in the mitochondria, but there also exists an alternative synthesis route for CDP-diacylglycerol that takes place in the endoplasmic reticulum. This second route may supplement this pathway. All membrane-localized enzymes are coloured dark green in the image. First, dihydroxyacetone phosphate (or glycerone phosphate) from glycolysis is used by the cytosolic enzyme glycerol-3-phosphate dehydrogenase [NAD(+)] to synthesize sn-glycerol 3-phosphate. Second, the mitochondrial outer membrane enzyme glycerol-3-phosphate acyltransferase esterifies an acyl-group to the sn-1 position of sn-glycerol 3-phosphate to form 1-acyl-sn-glycerol 3-phosphate (lysophosphatidic acid or LPA). Third, the enzyme 1-acyl-sn-glycerol-3-phosphate acyltransferase converts LPA into phosphatidic acid (PA or 1,2-diacyl-sn-glycerol 3-phosphate) by esterifying an acyl-group to the sn-2 position of the glycerol backbone. PA is then transferred to the inner mitochondrial membrane to continue cardiolipin synthesis. Fourth, magnesium-dependent phosphatidate cytidylyltransferase catalyzes the conversion of PA into CDP-diacylglycerol. Fifth, CDP-diacylglycerol--glycerol-3-phosphate 3-phosphatidyltransferase synthesizes phosphatidylglycerophosphate (PGP). Sixth, phosphatidylglycerophosphatase and protein-tyrosine phosphatase dephosphorylates PGP to form phosphatidylglycerol (PG). Last, cardiolipin synthase catalyzes the synthesis of cardiolipin by transferring a phosphatidyl group from a second CDP-diacylglycerol to PG. It requires a divalent metal cation cofactor.

## Reactions among these elements
1. Dihydroxyacetone phosphate + NADH => Glycerol 3-phosphate + NAD; catalysed by Glycerol-3-phosphate dehydrogenase [NAD(+)], cytoplasmic (GPD1)
2. CDP-DG(14:0/18:1(9Z)) + Glycerol 3-phosphate => PGP(14:0/18:1(9Z)) + Cytidine monophosphate; catalysed by CDP-diacylglycerol--glycerol-3-phosphate 3-phosphatidyltransferase, mitochondrial
3. Tetradecanoyl-CoA  + Glycerol 3-phosphate => Coenzyme A + LysoPA(14:0/0:0); catalysed by Glycerol-3-phosphate acyltransferase (GPAM), glycerol-3-phosphate acyltransferase
4. LysoPA(14:0/0:0) + Oleoyl-CoA => Coenzyme A + PA(14:0/18:1(9Z)); catalysed by 1-Acyl-sn-glycerol-3-phosphate acyltransferase epsilon

## Proteins
Glycerol-3-phosphate dehydrogenase [NAD(+)], cytoplasmic (GPD1, P21695); 1-Acyl-sn-glycerol-3-phosphate acyltransferase epsilon (AGPAT5, Q9NUQ2); Phosphatidate cytidylyltransferase 2 (CDS2, O95674); CDP-diacylglycerol--glycerol-3-phosphate 3-phosphatidyltransferase, mitochondrial (PGS1, Q32NB8); Phosphatidylglycerophosphatase and protein-tyrosine phosphatase 1 (PTPMT1, Q8WUK0); Cardiolipin synthase (CRLS1, Q9UJA2); Glycerol-3-phosphate acyltransferase

## Genes in the diagram
GPAM

## Metabolites
CDP-DG(14:0/18:1(9Z)); Coenzyme A; Cytidine monophosphate; Cytidine triphosphate; Dihydroxyacetone phosphate; Glycerol 3-phosphate; Hydrogen Ion; LysoPA(14:0/0:0); NAD; NADH; Oleoyl-CoA; PA(14:0/18:1(9Z)); PG(16:0/16:0); PGP(14:0/18:1(9Z)); Phosphate; Pyrophosphate; Tetradecanoyl-CoA ; Water

## References
PMID 16678169, PMID 21173190, PMID 22409430, PMID 16460752